Path2Models BMID000000142746: beta-Alanine metabolism
Organism: Pseudomonas aeruginosa DK2
13 reactions and 27 genes.
The model assigns no subsystems; reactions are grouped by the KEGG pathway of their KEGG reaction, so a group may be only a fragment of its pathway. Arrows are two-way because the pipeline did not curate directions.

- H2O + 5,6-dihydrouracil <-> H(+) + N-carbamoyl-beta-alaninate in the intracellular. 5,6-Dihydrouracil amidohydrolase (EC 3.5.2.2), encoded by PADK2_02225. KEGG R02269.
- H2O + 4-ammoniobutanal + NAD(+) <-> 2 H(+) + NADH(2-) + 4-aminobutanoate in the intracellular. 4-aminobutanal:NAD+ 1-oxidoreductase (EC 1.2.1.-, 1.2.1.19, 1.2.1.3), encoded by PADK2_28295 or PADK2_04215 or PADK2_15730 or PADK2_20550 or PADK2_25985. KEGG R02549.
- CoA + 3-oxopropanoate + NAD(+) <-> NADH(2-) + CO(2) + acetyl-CoA(4-) in the intracellular. 3-Oxopropanoate:NAD+ oxidoreductase (decarboxylating, CoA-acetylating) (EC 1.2.1.-, 1.2.1.18, 1.2.1.27), encoded by PADK2_00665 or PADK2_06500 or PADK2_21965. KEGG R00705.
- CO(2) + acetyl-CoA(4-) + NADPH <-> CoA + 3-oxopropanoate + NADP(+) in the intracellular. 3-Oxopropanoate:NADP+ oxidoreductase (decarboxylating, CoA-acetylating) (EC 1.2.1.-, 1.2.1.18), encoded by PADK2_00665 or PADK2_06500 or PADK2_21965. KEGG R00706.
- 3-oxopropanoate + L-alanine zwitterion <-> beta-alanine zwitterion + pyruvate in the intracellular. L-Alanine:3-oxopropanoate aminotransferase (EC 2.6.1.18), encoded by PADK2_00675 or PADK2_28300. KEGG R00907.
- H(+) + diphosphate(3-) + AMP + (R)-pantothenate <-> beta-alanine zwitterion + ATP + (R)-pantoate in the intracellular. (R)-Pantoate:beta-alanine ligase (AMP-forming) (EC 6.3.2.1), encoded by PADK2_25120. KEGG R02473.
- H(+) + L-aspartate(1-) <-> CO(2) + beta-alanine zwitterion in the intracellular. L-aspartate 1-carboxy-lyase (beta-alanine-forming) (EC 4.1.1.11, 4.1.1.15), encoded by PADK2_25125. KEGG R00489.
- H2O + 3-ammoniopropanal + NAD(+) <-> 2 H(+) + NADH(2-) + beta-alanine zwitterion in the intracellular. 3-aminopropanal:NAD+ oxidoreductase (EC 1.2.1.-, 1.2.1.19, 1.2.1.3, 1.2.1.5, 1.2.1.8), encoded by PADK2_04215 or PADK2_15730 or PADK2_20550 or PADK2_25985. KEGG R00904.
- 3-oxopropanoate + L-glutamate <-> beta-alanine zwitterion + 2-oxoglutarate in the intracellular. beta-alanine:2-oxoglutarate aminotransferase (EC 2.6.1.19, 2.6.1.55), encoded by PADK2_00675 or PADK2_28300. KEGG R00908.
- H(+) + 5'-S-methyl-5'-thioadenosine + spermine(4+) <-> spermidine(3+) + S-adenosylmethioninaminium in the intracellular. S-adenosylmethioninamine:spermidine 3-aminopropyltransferase (EC 2.5.1.16, 2.5.1.22), encoded by PADK2_17265 or PADK2_25340. KEGG R02869.
- hydrogen peroxide + propane-1,3-diamine + 4-ammoniobutanal <-> spermidine(3+) + H2O + dioxygen in the intracellular. spermidine:(acceptor) oxidoreductase (EC 1.5.3.14, 1.5.99.6), encoded by PADK2_05775. KEGG R01914.
- H(+) + propionyl-CoA(4-) + FAD <-> H(+) + FADH2 + acryloyl-CoA(4-) in the intracellular. Propanoyl-CoA:(acceptor) 2,3-oxidoreductase (EC 1.3.8.7, 1.3.99.3), encoded by PADK2_12480 or PADK2_18045 or PADK2_19705 or PADK2_21305 or PADK2_23105 or PADK2_26465. KEGG R00924.
- H2O + acryloyl-CoA(4-) <-> 3-hydroxypropanoyl-CoA(4-) in the intracellular. 3-Hydroxypropionyl-CoA hydro-lyase (EC 4.2.1.116, 4.2.1.17), encoded by PADK2_07130 or PADK2_09275 or PADK2_16560 or PADK2_16950 or PADK2_17005. KEGG R03045.